One subsystem of 1003201.3 (emmamglass/PATHGENN), a genome-scale metabolic model of Rickettsia typhi str. TH1527: 4 reactions and 6 genes.
The model file names no subsystems; reactions are grouped by the subsystem or pathway that their identifiers have in BiGG, VMH, KEGG or MetaCyc, so a group may be only a fragment of its pathway.
Gene identifiers with a prefix, such as nge:Natgr_2446, appear to be sequence matches in KEGG and can belong to other species.

reaction | equation | compartment | EC | gene rule | PMID
Aminomethyltransferase | NAD + Glycine + Tetrahydrofolate <-> NADH + CO2 + NH3 + 5-10-Methylenetetrahydrofolate | cytosol | 1.4.4.2, 1.8.1.4, 2.1.2.10 | nge:Natgr_2446 or rty:RT0792 or rty:RT0447 | -
(R)-3-Hydroxybutanoyl-CoA:NADP+ oxidoreductase | (R)-3-Hydroxybutanoyl-CoA + NADP <-> NADPH + H+ + Acetoacetyl-CoA | cytosol | 1.1.1.36 | rty:RT0095 | -
Nad+ Oxidoreductase | NAD + Formate -> NADH + CO2 | cytosol | 1.17.1.9, 1.2.1.2 | colw:A3Q33_18170 | -
(S)-2-Hydroxy-Acid Oxidase | Glycolate + O2 -> H2O2 + Glyoxalate | cytosol | 1.1.3.15 | brn:D1F64_04250 | -

Genes: nge:Natgr_2446, rty:RT0792, rty:RT0447, rty:RT0095, colw:A3Q33_18170, brn:D1F64_04250

Subsystem: Glyoxylate and dicarboxylate metabolism